One subsystem of 2702.466 (emmamglass/bacterialvaginosis_interactions), a genome-scale metabolic model of Gardnerella vaginalis: 7 reactions and 7 genes.
The model file names no subsystems; reactions are grouped by the subsystem or pathway that their identifiers have in BiGG, VMH, KEGG or MetaCyc, so a group may be only a fragment of its pathway.
Gene identifiers with a prefix, such as gvg:HMPREF0421_20056, appear to be sequence matches in KEGG and can belong to other species.

1. D-Fructose 1-phosphate D-glyceraldehyde-3-phosphate-lyase, EC 4.1.2.13
   D-fructose-1-phosphate <-> D-Glyceraldehyde + Glycerone-phosphate  (cytosol)
   Genes: gvg:HMPREF0421_20056

2. L-Fuculose-1-Phosphate Lactaldehyde-Lyase, EC 4.1.2.17
   L-Fuculose1-phosphate <-> L-Lactaldehyde + Glycerone-phosphate  (cytosol)
   Genes: rpne:NCTC8284_00979

3. L-fucose:NAD+ 1-oxidoreductase, EC 1.1.1.122
   L-Fucose + NAD <-> L-Fucono-1,5-lactone + NADH + H+  (cytosol)
   Genes: gvg:HMPREF0421_20694

4. D-Mannose 6-phosphate 1,6-phosphomutase, EC 5.4.2.8
   D-Mannose1-phosphate <-> D-mannose-6-phosphate  (cytosol)
   Genes: mhos:CXR34_05295

5. beta-D-Fructan fructohydrolase, EC 3.2.1.80
   Levan + H2O <-> D-Fructose  (cytosol)
   Genes: cpat:CLPA_c07400

6. ATP:D-fructose 6-phosphotransferase, EC 2.7.1.1, 2.7.1.4
   ATP + D-Fructose <-> ADP + H+ + 6-O-phosphonato-beta-D-fructofuranose  (cytosol)
   Genes: gvh:HMPREF9231_0350

7. L-Fuconate hydro-lyase, EC 4.2.1.68
   L-Fuconate -> 2-Dehydro-3-deoxy-L-fuconate + H2O  (cytosol)
   Genes: gvg:HMPREF0421_20695

Subsystem: Fructose and mannose metabolism